1260223.3 (emmamglass/PATHGENN): Lipoic acid metabolism
Organism: Chlamydia trachomatis IU888
3 reactions and 3 genes.
The model file names no subsystems; reactions are grouped by the subsystem or pathway that their identifiers have in BiGG, VMH, KEGG or MetaCyc, so a group may be only a fragment of its pathway.
Identifiers like pcre:NCTC12858_00622 are KEGG genes, often of other species, which seem to stand in for this genome's matching genes.

- Apoprotein + Octanoyl-ACP <-> Protein N6-(octanoyl)lysine + ACP + H+ in the cytosol. octanoyl-[acp]:protein N6-octanoyltransferase (EC 2.3.1.181), encoded by pcre:NCTC12858_00622.
- (R)-Lipoic acid + ATP -> PPi + Lipoyl-AMP in the cytosol. ATP:lipoate adenylyltransferase (EC 2.7.7.63), encoded by ctr:CT_499 or ctrd:SOTOND1_00295.
- Lipoyl-AMP + Apoprotein <-> Protein N6-(lipoyl)lysine + AMP + 2 H+ in the cytosol. rxn07585 (EC 2.7.7.63), encoded by ctr:CT_499 or ctrd:SOTOND1_00295.

Genes: pcre:NCTC12858_00622, ctr:CT_499, ctrd:SOTOND1_00295